One subsystem of AGORA2 Escherichia coli DEC2D, a genome-scale metabolic model of Escherichia coli DEC2D, version 2.01: 4 reactions and 16 genes.

- NAD+ + All-trans-Retinol ⇌ H+ + NADH + All-trans-Retinal in the cytosol. Retinol Dehydrogenase (All-Trans) (EC 1.1.1.1, 1.1.1.105), encoded by BE94_RS02285 or WP_000645206.1 or WP_001058802.1 or BE94_RS20665 or BE94_RS15235 or BE94_RS04005 or WP_000234753.1 or BE94_RS00135 or WP_012578983.1 or WP_000737367.1 or BE94_RS19220 or BE94_RS16065.
- All-trans-Retinol ⇌ 11-cis-retinol in the cytosol. Retinol Isomerase (11-Cis) (EC 5.2.1.7), encoded by WP_001216322.1.
- Palmitoyl-CoA (n-C16:0CoA) + 11-cis-retinol ⇌ 11-Cis-Retinyl-Palmitate + CoA in the cytosol. Long-Chain-Alcohol O-Fatty-Acyltransferase (EC 2.3.1.75, 2.3.1.76, 2.3.1.135), encoded by WP_000086706.1 or WP_000582973.1 or BE94_RS10330.
- Acyl coenzyme A + All-trans-Retinol ⇌ Retinyl Ester + CoA + H+ in the cytosol. Acyl-CoA:retinol O-acyltransferase, encoded by WP_000582973.1 or WP_000086706.1 or BE94_RS10330.

Genes: WP_000086706.1, WP_000582973.1, BE94_RS10330, BE94_RS02285, WP_000645206.1, WP_001058802.1, BE94_RS20665, BE94_RS15235, BE94_RS04005, WP_000234753.1, BE94_RS00135, WP_012578983.1, WP_000737367.1, BE94_RS19220, BE94_RS16065, WP_001216322.1

Subsystem: Vitamin A metabolism